Reactions with no subsystem in Ligilactobacillus ruminis DSM 20403 = NBRC 102161 (part 1 of 3)
Subsystem of Lactobacillus ruminis DSM 20403 = NBRC 102161 (Tjmoutinho/Lactobacillus), a genome-scale metabolic model of Ligilactobacillus ruminis DSM 20403 = NBRC 102161. It holds 349 reactions and 193 genes.

1. N-Acyl-L-aspartate amidohydrolase (rxn00390_c), EC 3.5.1.15
   H2O + N-Acyl-L-aspartate ⇌ L-Aspartate + Carboxylic acid  (cytosol)
   Genes: 1423798_._3_._peg_._294

2. aminopeptidase (rxn12637_c), EC 3.4.13.18
   H2O + gly-asp-L ⇌ Glycine + L-Aspartate  (cytosol)
   Genes: 1423798_._3_._peg_._1862 or 1423798_._3_._peg_._1527

3. Gly-Phe aminopeptidase (rxn12846_c), EC 3.4.11.2
   H2O + Gly-Phe ⇌ Glycine + L-Phenylalanine  (cytosol)
   Genes: 1423798_._3_._peg_._1862 or 1423798_._3_._peg_._1527

4. aminopeptidase (rxn12641_c), EC 3.4.13.18
   H2O + L-alanylglycine ⇌ Glycine + L-Alanine  (cytosol)
   Genes: 1423798_._3_._peg_._1862 or 1423798_._3_._peg_._1527

5. Gly-Try aminopeptidase (rxn12847_c), EC 3.4.11.2
   H2O + Gly-Tyr ⇌ Glycine + L-Tyrosine  (cytosol)
   Genes: 1423798_._3_._peg_._1862 or 1423798_._3_._peg_._1527

6. aminopeptidase (rxn12646_c), EC 3.4.13.18
   H2O + Gly-Gln ⇌ Glycine + L-Glutamine  (cytosol)
   Genes: 1423798_._3_._peg_._1862 or 1423798_._3_._peg_._1527

7. Gly-Cys aminopeptidase (rxn12844_c), EC 3.4.11.2
   H2O + Gly-Cys ⇌ Glycine + L-Cysteine  (cytosol)
   Genes: 1423798_._3_._peg_._1862 or 1423798_._3_._peg_._1527

8. methionyl aminopeptidase (rxn12634_c)
   H2O + gly-glu-L ⇌ L-Glutamate + Glycine  (cytosol)
   Genes: 1423798_._3_._peg_._1862 or 1423798_._3_._peg_._1527

9. 10-Formyltetrahydrofolate:L-glutamate ligase (ADP-forming) (rxn01210_c), EC 6.3.2.12, 6.3.2.17
   ATP + L-Glutamate + 10-Formyltetrahydrofolate → ADP + Phosphate + H+ + 10-Formyl-THF-L-glutamate  (cytosol)
   Genes: 1423798_._3_._peg_._1073 and 1423798_._3_._peg_._1073

10. methionyl aminopeptidase (rxn12640_c)
   H2O + ala-L-glu-L ⇌ L-Glutamate + L-Alanine  (cytosol)
   Genes: 1423798_._3_._peg_._1862 or 1423798_._3_._peg_._1527

11. 4-Hydroxy-L-glutamate:2-oxoglutarate aminotransferase (rxn02339_c), EC 2.6.1.23
   2-Oxoglutarate + 4-Hydroxy-L-glutamate ⇌ L-Glutamate + 4-Hydroxy-2-oxoglutarate  (cytosol)
   Genes: 1423798_._3_._peg_._1356 or 1423798_._3_._peg_._780

12. ATP:L-glutamate 1-phosphotransferase (rxn00181_c), EC 2.7.2.13
   ATP + L-Glutamate + H+ ⇌ ADP + L-Glutamyl 1-phosphate  (cytosol)
   Genes: 1423798_._3_._peg_._1504

13. GramPositiveBiomass auto biomass (bio1)
   41.2914 ATP + 0.00793966 NAD + 0.00793966 NADP + 0.00793966 CoA + 0.00793966 FAD + 0.00793966 Pyridoxal phosphate + 0.00793966 S-Adenosyl-L-methionine + 0.261005 L-Glutamate + 0.00793966 Heme + 0.00793966 Mn2+ + 0.409331 Glycine + 0.00793966 Zn2+ + 0.267561 L-Alanine + 0.0424026 GTP + 0.323695 L-Lysine + 0.148326 L-Aspartate + 0.00793966 GSH + 0.00793966 Sulfate + 0.193398 L-Arginine + 0.0261242 CTP + 0.261005 L-Glutamine + 0.216753 L-Serine + 0.00793966 TPP + 0.00793966 Cu2+ + 0.113498 L-Methionine + 0.0282247 UTP + 0.00793966 Ca2+ + 0.0544956 L-Tryptophan + 0.176189 L-Phenylalanine + 41.257 H+ + 0.11104 L-Tyrosine + 0.056954 L-Cysteine + 0.00793966 Tetrahydrofolate + 0.00793966 Cl- + 0.34746 L-Leucine + 0.0152141 dATP + 0.00793966 Putrescine + 0.0819482 L-Histidine + 0.161028 L-Proline + 0.148326 L-Asparagine + 0.00793966 Co2+ + 0.307716 L-Valine + 0.186842 L-Threonine + 0.00793966 Calomide + 0.00793966 10-Formyltetrahydrofolate + 0.00793966 K+ + 0.00793966 Riboflavin + 0.0116612 dGTP + 0.00793966 Mg + 0.00793966 Spermidine + 0.270429 L-Isoleucine + 0.00793966 5-Methyltetrahydrofolate + 0.0116612 dCTP + 0.0152141 TTP + 0.00793966 Siroheme + 0.00180606 Bactoprenyl diphosphate + 0.00793966 Fe2+ + 0.00793966 fe3 + 0.00180606 tcam + 0.00793966 ACP + 0.00793966 2-Demethylmenaquinone 8 + 0.00793966 Menaquinone 8 + 0.00858713 phosphatidylethanolamine dioctadecanoyl + 0.00858713 Phosphatidylglycerol dioctadecanoyl + 0.00793966 Ubiquinone-8 + 0.00180606 Peptidoglycan polymer (n subunits) + 0.00180606 glycerol teichoic acid (n=45), linked, unsubstituted + 0.00180606 glycerol teichoic acid (n=45), linked, D-ala substituted + 0.00180606 glycerol teichoic acid (n=45), linked, glucose substituted + 0.00858713 Diisoheptadecanoylphosphatidylethanolamine + 0.00858713 Dianteisoheptadecanoylphosphatidylethanolamine + 0.00858713 Diisoheptadecanoylphosphatidylglycerol + 0.00858713 Dianteisoheptadecanoylphosphatidylglycerol + 0.00180606 Stearoyllipoteichoic acid (n=24), linked, unsubstituted + 0.00180606 Isoheptadecanoyllipoteichoic acid (n=24), linked, unsubstituted + 0.00180606 Anteisoheptadecanoyllipoteichoic acid (n=24), linked, unsubstituted + 0.00180606 Stearoyllipoteichoic acid (n=24), linked, glucose substituted + 0.00180606 Isoheptadecanoyllipoteichoic acid (n=24), linked, glucose substituted + 0.00180606 Anteisoheptadecanoyllipoteichoic acid (n=24), linked, glucose substituted + 0.00180606 Stearoyllipoteichoic acid (n=24), linked, N-acetyl-D-glucosamine + 0.00180606 Isoheptadecanoyllipoteichoic acid (n=24), linked, N-acetyl-D-glucosamine + 0.00180606 Anteisoheptadecanoyllipoteichoic acid (n=24), linked, N-acetyl-D-glucosamine + 0.00180606 Stearoyllipoteichoic acid (n=24), linked, D-alanine substituted + 0.00180606 Isoheptadecanoyllipoteichoic acid (n=24), linked, D-alanine substituted + 0.00180606 Anteisoheptadecanoyllipoteichoic acid (n=24), linked, D-alanine substituted + 0.00858713 Stearoylcardiolipin (B. subtilis) + 0.00858713 Isoheptadecanoylcardiolipin (B. subtilis) + 0.00858713 Anteisoheptadecanoylcardiolipin (B. subtilis) + Protein biosynthesis + DNA replication + RNA transcription → 45.354 H2O + 41.257 ADP + 41.2491 Phosphate + 0.184897 PPi + 0.00793966 Dimethylbenzimidazole + 0.00793966 Cobinamide + Biomass + 0.00793966 apo-ACP + 0.00722423 Peptidoglycan polymer (n-1 subunits)  (cytosol)

14. Peptidoglycan subunit synthesis (rxn10199_c)
   Undecaprenyl-diphospho-N-acetylmuramoyl--N-acetylglucosamine-L-ala-D-glu-meso-2-6-diaminopimeloyl-D-ala-D-ala + Peptidoglycan polymer (n-1 subunits) ⇌ Bactoprenyl diphosphate + Peptidoglycan polymer (n subunits)  (cytosol)
   Genes: 1423798_._3_._peg_._1352 or 1423798_._3_._peg_._136

15. Teichoic acid (glucose substituted) export (rxn10195_c), EC 3.6.3.40
   Prenol-45n teichoic acid-glucose substituted + Peptidoglycan polymer (n-1 subunits) → H+ + Undecaprenylphosphate + glycerol teichoic acid (n=45), linked, glucose substituted  (cytosol)

16. Teichoic acid (unsubstituted) export (rxn10194_c), EC 3.6.3.40
   Prenol-45n teichoic acid + Peptidoglycan polymer (n-1 subunits) → H+ + Undecaprenylphosphate + glycerol teichoic acid (n=45), linked, unsubstituted  (cytosol)

17. Teichoic acid (D-alanine substituted) export (rxn10196_c), EC 3.6.3.40
   Prenol-45n teichoic acid-alanine substituted + Peptidoglycan polymer (n-1 subunits) → H+ + Undecaprenylphosphate + glycerol teichoic acid (n=45), linked, D-ala substituted  (cytosol)

18. methionyl aminopeptidase (rxn12644_c)
   H2O + ala-L-Thr-L ⇌ L-Alanine + L-Threonine  (cytosol)
   Genes: 1423798_._3_._peg_._1862 or 1423798_._3_._peg_._1527

19. aminopeptidase (rxn12639_c), EC 3.4.13.18
   H2O + Ala-Gln ⇌ L-Alanine + L-Glutamine  (cytosol)
   Genes: 1423798_._3_._peg_._1862 or 1423798_._3_._peg_._1527

20. aminopeptidase (rxn12633_c), EC 3.4.13.18
   H2O + ala-L-asp-L ⇌ L-Alanine + L-Aspartate  (cytosol)
   Genes: 1423798_._3_._peg_._1862 or 1423798_._3_._peg_._1527

21. aminopeptidase (rxn12642_c), EC 3.4.13.18
   H2O + Ala-His ⇌ L-Alanine + L-Histidine  (cytosol)
   Genes: 1423798_._3_._peg_._1862 or 1423798_._3_._peg_._1527

22. methionyl aminopeptidase (rxn12636_c)
   H2O + H+ + met-L-ala-L ⇌ L-Alanine + L-Methionine  (cytosol)
   Genes: 1423798_._3_._peg_._1862 or 1423798_._3_._peg_._1527

23. aminopeptidase (rxn12635_c), EC 3.4.13.18
   H2O + Gly-Met ⇌ Glycine + L-Methionine  (cytosol)
   Genes: 1423798_._3_._peg_._1862 or 1423798_._3_._peg_._1527

24. Gly-Leu aminopeptidase (rxn12845_c), EC 3.4.11.2
   H2O + Gly-Leu ⇌ Glycine + L-Leucine  (cytosol)
   Genes: 1423798_._3_._peg_._1862 or 1423798_._3_._peg_._1527

25. Glycodeoxycholate amidohydrolase (rxn03094_c), EC 3.5.1.24
   H2O + Glycodeoxycholate ⇌ Glycine + Deoxycholate  (cytosol)
   Genes: 1423798_._3_._peg_._1523 or 1423798_._3_._peg_._898

26. methionyl aminopeptidase (rxn12645_c)
   H2O + gly-asn-L ⇌ Glycine + L-Asparagine  (cytosol)
   Genes: 1423798_._3_._peg_._1862 or 1423798_._3_._peg_._1527

27. Taurodeoxycholate amidohydrolase (rxn03095_c), EC 3.5.1.24
   H2O + Taurodeoxycholate ⇌ Taurine + Deoxycholate  (cytosol)
   Genes: 1423798_._3_._peg_._1523 or 1423798_._3_._peg_._898

28. L-Histidinol:NAD+ oxidoreductase (rxn00859_c), EC 1.1.1.23
   H2O + 2 NAD + L-Histidinol ⇌ 2 NADH + 3 H+ + L-Histidine  (cytosol)
   Genes: 1423798_._3_._peg_._1411

29. thiazole phosphate synthesis (rxn09310_c)
   ATP + L-Tyrosine + L-Cysteine + 1-deoxy-D-xylulose5-phosphate → H2O + CO2 + PPi + AMP + L-Alanine + 2 H+ + 4-Methyl-5--2-phosphoethyl-thiazole + 4-Hydroxy-benzylalcohol  (cytosol)
   Genes: 1423798_._3_._peg_._1035

30. O-Acylcarnitine acylhydrolase (rxn06062_c), EC 3.1.1.28
   H2O + O-Acylcarnitine ⇌ Carboxylic acid + H+ + Carnitine  (cytosol)
   Genes: 1423798_._3_._peg_._776

31. rxn07056 (rxn07056_c), EC 3.5.1.1, 3.5.1.12, 3.5.1.19
   H2O + Amide ⇌ NH3 + Carboxylic acid  (cytosol)
   Genes: 1423798_._3_._peg_._376

32. citrate hydroxymutase (rxn00973_c), EC 4.2.1.3
   Citrate ⇌ Isocitrate  (cytosol)
   Genes: 1423798_._3_._peg_._2047

33. [Acyl-carrier-protein] acetyltransferase (rxn05457_c)
   CoA + Myristoyl-ACP ⇌ Myristoyl-CoA + ACP  (cytosol)
   Genes: 1423798_._3_._peg_._197

34. stearyl-ACP:[acyl-carrier-protein] transferase (rxn05459_c), EC 2.3.1.3
   CoA + H+ + Octodecanoyl-ACP ⇌ strcoa + ACP  (cytosol)
   Genes: 1423798_._3_._peg_._197

35. 13-methyl-tetra-decanoyl-ACP:[acyl-carrier-protein] transferase (rxn05453_c), EC 2.3.1.0
   CoA + 2 H+ + 13-methyl-tetra-decanoyl-ACP ⇌ fa3coa + ACP  (cytosol)
   Genes: 1423798_._3_._peg_._197

36. 2-methylbutanoyl-CoA:[acyl-carrier-protein] transferase (rxn05358_c), EC 2.3.1.0
   2-Methylbutyryl-CoA + ACP ⇌ CoA + H+ + 2-methylbutyryl-ACP  (cytosol)
   Genes: 1423798_._3_._peg_._197

37. 4-methyl-3-oxo-hexanoyl-ACP:malonyl-[acyl-carrier-protein] C-acyltransferase (decarboxylating) (rxn05359_c), EC 2.3.1.0
   Malonyl-acyl-carrierprotein- + 2-methylbutyryl-ACP → CO2 + ACP + 4-methyl-3-oxo-hexanoyl-ACP  (cytosol)
   Genes: (1423798_._3_._peg_._1019 or 1423798_._3_._peg_._195) and 1423798_._3_._peg_._199

38. 2-methylpropionyl-CoA:[acyl-carrier-protein] transferase (rxn05408_c), EC 2.3.1.0
   Isobutyryl-CoA + ACP ⇌ CoA + H+ + isobutyryl-ACP  (cytosol)
   Genes: 1423798_._3_._peg_._197

39. 2-methylpropionyl-ACP:malonyl-[acyl-carrier-protein] C-acyltransferase (decarboxylating) (rxn05409_c), EC 2.3.1.0
   Malonyl-acyl-carrierprotein- + isobutyryl-ACP → CO2 + ACP + 4-methyl-3-oxo-pentanoyl-ACP  (cytosol)
   Genes: (1423798_._3_._peg_._1019 or 1423798_._3_._peg_._195) and 1423798_._3_._peg_._199

40. 14-methyl-hexa-decanoyl-ACP:[acyl-carrier-protein] transferase (rxn05452_c), EC 2.3.1.0
   CoA + 2 H+ + 14-methyl-hexa-decanoyl-ACP ⇌ fa12coa + ACP  (cytosol)
   Genes: 1423798_._3_._peg_._197

41. anteisoheptadecanoyl-glycerol-3-phosphate O-acyltransferase (rxn10206_c), EC 2.3.1.15
   Glycerol-3-phosphate + fa12coa → CoA + 1-anteisoheptadecanoyl-sn-glycerol 3-phosphate  (cytosol)

42. anteisoheptadecanoyl-1-acylglycerol-3-phosphate O-acyltransferase (rxn10215_c), EC 2.3.1.51
   fa12coa + 1-anteisoheptadecanoyl-sn-glycerol 3-phosphate → CoA + H+ + 1,2-dianteisoheptadecanoyl-sn-glycerol 3-phosphate  (cytosol)

43. anteisoheptadecanoyl-Diacylglycerol kinase (rxn10254_c), EC 2.7.1.107
   ATP + 1,2-Dianteisoheptadecanoyl-sn-glycerol ⇌ ADP + 1,2-dianteisoheptadecanoyl-sn-glycerol 3-phosphate  (cytosol)
   Genes: 1423798_._3_._peg_._670

44. anteisoheptadecanoyl-phosphatidate cytidylyltransferase (rxn10221_c), EC 2.7.7.41
   CTP + 1,2-dianteisoheptadecanoyl-sn-glycerol 3-phosphate ⇌ PPi + H+ + CDP-1,2-dianteisoheptadecanoylglycerol  (cytosol)
   Genes: 1423798_._3_._peg_._903

45. anteisoheptadecanoyl-CDPdiacylglycerol-serine O-phosphatidyltransferase (rxn10227_c), EC 2.7.8.8
   L-Serine + CDP-1,2-dianteisoheptadecanoylglycerol → CMP + 2 H+ + Dianteisoheptadecanoylphosphatidylserine  (cytosol)
   Genes: 1423798_._3_._peg_._758

46. anteisoheptadecanoyl-phosphatidylserine decarboxylase (rxn10233_c), EC 4.1.1.65
   2 H+ + Dianteisoheptadecanoylphosphatidylserine ⇌ CO2 + Dianteisoheptadecanoylphosphatidylethanolamine  (cytosol)
   Genes: 1423798_._3_._peg_._759

47. anteisoheptadecanoyl-CDPdiacylglycerol:sn-glycerol-3-phosphate 3-phosphatidyltransferase (rxn10260_c), EC 2.7.8.5
   Glycerol-3-phosphate + CDP-1,2-dianteisoheptadecanoylglycerol ⇌ CMP + Dianteisoheptadecanoylphosphatidylglycerophosphate  (cytosol)
   Genes: 1423798_._3_._peg_._765

48. anteisoheptadecanoyl-Phosphatidylglycerophosphate phosphohydrolase (rxn10266_c), EC 3.1.3.27
   H2O + Dianteisoheptadecanoylphosphatidylglycerophosphate → Phosphate + H+ + Dianteisoheptadecanoylphosphatidylglycerol  (cytosol)
   Genes: 1423798_._3_._peg_._544

49. anteisoheptadecanoyl-cardiolipin synthase (rxn10338_c)
   2 Dianteisoheptadecanoylphosphatidylglycerol → Glycerol + Anteisoheptadecanoylcardiolipin (B. subtilis)  (cytosol)

50. 12-methyl-tetra-decanoyl-ACP:[acyl-carrier-protein] transferase (rxn05451_c), EC 2.3.1.0
   CoA + 2 H+ + 12-methyl-tetra-decanoyl-ACP ⇌ fa4coa + ACP  (cytosol)
   Genes: 1423798_._3_._peg_._197

51. 12-methyl-tridecanoyl-ACP:[acyl-carrier-protein] transferase (rxn05455_c), EC 2.3.1.0
   CoA + 2 H+ + 12-methyl-tridecanoyl-ACP ⇌ fa1coa + ACP  (cytosol)
   Genes: 1423798_._3_._peg_._197

52. 15-methyl-hexa-decanoyl-ACP:[acyl-carrier-protein] transferase (rxn05454_c), EC 2.3.1.0
   CoA + 2 H+ + 15-methyl-hexa-decanoyl-ACP ⇌ fa11coa + ACP  (cytosol)
   Genes: 1423798_._3_._peg_._197

53. isoheptadecanoyl-glycerol-3-phosphate O-acyltransferase (rxn10205_c), EC 2.3.1.15
   Glycerol-3-phosphate + fa11coa → CoA + 1-isoheptadecanoyl-sn-glycerol 3-phosphate  (cytosol)

54. isoheptadecanoyl-1-acylglycerol-3-phosphate O-acyltransferase (rxn10214_c), EC 2.3.1.51
   fa11coa + 1-isoheptadecanoyl-sn-glycerol 3-phosphate → CoA + H+ + 1,2-diisoheptadecanoyl-sn-glycerol 3-phosphate  (cytosol)

55. isoheptadecanoyl-Diacylglycerol kinase (rxn10253_c), EC 2.7.1.107
   ATP + 1,2-Diisoheptadecanoyl-sn-glycerol ⇌ ADP + 1,2-diisoheptadecanoyl-sn-glycerol 3-phosphate  (cytosol)
   Genes: 1423798_._3_._peg_._670

56. isoheptadecanoyl-phosphatidate cytidylyltransferase (rxn10220_c), EC 2.7.7.41
   CTP + 1,2-diisoheptadecanoyl-sn-glycerol 3-phosphate ⇌ PPi + H+ + CDP-1,2-diisoheptadecanoylglycerol  (cytosol)
   Genes: 1423798_._3_._peg_._903

57. isoheptadecanoyl-CDPdiacylglycerol-serine O-phosphatidyltransferase (rxn10226_c), EC 2.7.8.8
   L-Serine + CDP-1,2-diisoheptadecanoylglycerol → CMP + 2 H+ + Diisoheptadecanoylphosphatidylserine  (cytosol)
   Genes: 1423798_._3_._peg_._758

58. isoheptadecanoyl-phosphatidylserine decarboxylase (rxn10232_c), EC 4.1.1.65
   2 H+ + Diisoheptadecanoylphosphatidylserine ⇌ CO2 + Diisoheptadecanoylphosphatidylethanolamine  (cytosol)
   Genes: 1423798_._3_._peg_._759

59. isoheptadecanoyl-CDPdiacylglycerol:sn-glycerol-3-phosphate 3-phosphatidyltransferase (rxn10259_c), EC 2.7.8.5
   Glycerol-3-phosphate + CDP-1,2-diisoheptadecanoylglycerol ⇌ CMP + Diisoheptadecanoylphosphatidylglycerophosphate  (cytosol)
   Genes: 1423798_._3_._peg_._765

60. isoheptadecanoyl-Phosphatidylglycerophosphate phosphohydrolase (rxn10265_c), EC 3.1.3.27
   H2O + Diisoheptadecanoylphosphatidylglycerophosphate → Phosphate + H+ + Diisoheptadecanoylphosphatidylglycerol  (cytosol)
   Genes: 1423798_._3_._peg_._544

61. isoheptadecanoyl-cardiolipin synthase (rxn10337_c)
   2 Diisoheptadecanoylphosphatidylglycerol → Glycerol + Isoheptadecanoylcardiolipin (B. subtilis)  (cytosol)

62. 14-methyl-pentadecanoyl-ACP:[acyl-carrier-protein] transferase (rxn05456_c), EC 2.3.1.0
   CoA + 2 H+ + 14-methyl-pentadecanoyl-ACP ⇌ fa6coa + ACP  (cytosol)
   Genes: 1423798_._3_._peg_._197

63. 3-methylbutanoyl-CoA:[acyl-carrier-protein] transferase (rxn05383_c), EC 2.3.1.0
   Isovaleryl-CoA + ACP ⇌ CoA + H+ + isovaleryl-ACP  (cytosol)
   Genes: 1423798_._3_._peg_._197

64. 3-methylbutanoyl-ACP:malonyl-[acyl-carrier-protein] C-acyltransferase (decarboxylating) (rxn05384_c), EC 2.3.1.0
   Malonyl-acyl-carrierprotein- + isovaleryl-ACP → CO2 + ACP + 5-methyl-3-oxo-hexanoyl-ACP  (cytosol)
   Genes: (1423798_._3_._peg_._1019 or 1423798_._3_._peg_._195) and 1423798_._3_._peg_._199

65. 5-methyl-3-oxo-hexanoyl-ACP:NADP+ oxidoreductase (rxn05385_c), EC 1.1.1.0
   NADPH + H+ + 5-methyl-3-oxo-hexanoyl-ACP → NADP + 5-methyl-3-hydroxy-hexanoyl-ACP  (cytosol)

66. 5-methyl-3-hydroxy-hexanoyl-ACP hydro-lyase (rxn05386_c), EC 4.2.1.0
   5-methyl-3-hydroxy-hexanoyl-ACP → H2O + 5-methyl-trans-hex-2-enoyl-ACP  (cytosol)

67. 5-methyl-trans-hex-2-enoyl-ACP:NAD+ oxidoreductase (A-specific) (rxn05439_c), EC 1.3.1.0
   NADH + H+ + 5-methyl-trans-hex-2-enoyl-ACP → NAD + 5-methyl-hexanoyl-ACP  (cytosol)
   Genes: 1423798_._3_._peg_._205

68. 5-methyl-hexanoyl-ACP:malonyl-[acyl-carrier-protein] C-acyltransferase (decarboxylating) (rxn05388_c), EC 2.3.1.0
   Malonyl-acyl-carrierprotein- + 5-methyl-hexanoyl-ACP → CO2 + ACP + 7-methyl-3-oxo-octanoyl-ACP  (cytosol)
   Genes: (1423798_._3_._peg_._1019 or 1423798_._3_._peg_._195) and 1423798_._3_._peg_._199

69. 7-methyl-3-oxo-octanoyl-ACP:NADP+ oxidoreductase (rxn05389_c), EC 1.1.1.0
   NADPH + H+ + 7-methyl-3-oxo-octanoyl-ACP → NADP + 7-methyl-3-hydroxy-octanoyl-ACP  (cytosol)

70. 7-methyl-3-hydroxy-octanoyl-ACP hydro-lyase (rxn05390_c), EC 4.2.1.0
   7-methyl-3-hydroxy-octanoyl-ACP → H2O + 7-methyl-trans-oct-2-enoyl-ACP  (cytosol)

71. 7-methyl-trans-oct-2-enoyl-ACP:NAD+ oxidoreductase (A-specific) (rxn05440_c), EC 1.3.1.0
   NADH + H+ + 7-methyl-trans-oct-2-enoyl-ACP → NAD + 7-methyl-octanoyl-ACP  (cytosol)
   Genes: 1423798_._3_._peg_._205

72. 7-methyl-octanoyl-ACP:malonyl-[acyl-carrier-protein] C-acyltransferase (decarboxylating) (rxn05392_c), EC 2.3.1.0
   Malonyl-acyl-carrierprotein- + 7-methyl-octanoyl-ACP → CO2 + ACP + 9-methyl-3-oxo-decanoyl-ACP  (cytosol)
   Genes: (1423798_._3_._peg_._1019 or 1423798_._3_._peg_._195) and 1423798_._3_._peg_._199

73. 9-methyl-3-oxo-decanoyl-ACP:NADP+ oxidoreductase (rxn05393_c), EC 1.1.1.0
   NADPH + H+ + 9-methyl-3-oxo-decanoyl-ACP → NADP + 9-methyl-3-hydroxy-decanoyl-ACP  (cytosol)

74. 9-methyl-3-hydroxy-decanoyl-ACP hydro-lyase (rxn05394_c), EC 4.2.1.0
   9-methyl-3-hydroxy-decanoyl-ACP → H2O + 9-methyl-trans-dec-2-enoyl-ACP  (cytosol)

75. 9-methyl-trans-dec-2-enoyl-ACP:NAD+ oxidoreductase (A-specific) (rxn05441_c), EC 1.3.1.0
   NADH + H+ + 9-methyl-trans-dec-2-enoyl-ACP → NAD + 9-methyl-decanoyl-ACP  (cytosol)
   Genes: 1423798_._3_._peg_._205

76. 9-methyl-decanoyl-ACP:malonyl-[acyl-carrier-protein] C-acyltransferase (decarboxylating) (rxn05396_c), EC 2.3.1.0
   Malonyl-acyl-carrierprotein- + 9-methyl-decanoyl-ACP → CO2 + ACP + 11-methyl-3-oxo-dodecanoyl-ACP  (cytosol)
   Genes: (1423798_._3_._peg_._1019 or 1423798_._3_._peg_._195) and 1423798_._3_._peg_._199

77. 11-methyl-3-oxo-dodecanoyl-ACP:NADP+ oxidoreductase (rxn05397_c), EC 1.1.1.0
   NADPH + H+ + 11-methyl-3-oxo-dodecanoyl-ACP → NADP + 11-methyl-3-hydroxy-dodecanoyl-ACP  (cytosol)

78. 11-methyl-3-hydroxy-dodecanoyl-ACP hydro-lyase (rxn05398_c), EC 4.2.1.0
   11-methyl-3-hydroxy-dodecanoyl-ACP → H2O + 11-methyl-trans-dodec-2-enoyl-ACP  (cytosol)

79. 11-methyl-trans-dodec-2-enoyl-ACP:NAD+ oxidoreductase (A-specific) (rxn05442_c), EC 1.3.1.0
   NADH + H+ + 11-methyl-trans-dodec-2-enoyl-ACP → NAD + 11-methyl-dodecanoyl-ACP  (cytosol)
   Genes: 1423798_._3_._peg_._205

80. 11-methyl-dodecanoyl-ACP:malonyl-[acyl-carrier-protein] C-acyltransferase (decarboxylating) (rxn05400_c), EC 2.3.1.0
   Malonyl-acyl-carrierprotein- + 11-methyl-dodecanoyl-ACP → CO2 + ACP + 13-methyl-3-oxo-tetra-decanoyl-ACP  (cytosol)
   Genes: (1423798_._3_._peg_._1019 or 1423798_._3_._peg_._195) and 1423798_._3_._peg_._199

81. 13-methyl-3-oxo-tetra-decanoyl-ACP:NADP+ oxidoreductase (rxn05401_c), EC 1.1.1.0
   NADPH + H+ + 13-methyl-3-oxo-tetra-decanoyl-ACP → NADP + 13-methyl-3-hydroxy-tetra-decanoyl-ACP  (cytosol)

82. 13-methyl-3-hydroxy-tetra-decanoyl-ACP hydro-lyase (rxn05402_c), EC 4.2.1.0
   13-methyl-3-hydroxy-tetra-decanoyl-ACP → H2O + 13-methyl-trans-tetra-dec-2-enoyl-ACP  (cytosol)

83. 13-methyl-trans-tetra-dec-2-enoyl-ACP:NAD+ oxidoreductase (A-specific) (rxn05443_c), EC 1.3.1.0
   NADH + H+ + 13-methyl-trans-tetra-dec-2-enoyl-ACP → NAD + 13-methyl-tetra-decanoyl-ACP  (cytosol)
   Genes: 1423798_._3_._peg_._205

84. 13-methyl-tetra-decanoyl-ACP:malonyl-[acyl-carrier-protein] C-acyltransferase (decarboxylating) (rxn05404_c), EC 2.3.1.0
   Malonyl-acyl-carrierprotein- + 13-methyl-tetra-decanoyl-ACP → CO2 + ACP + 15-methyl-3-oxo-hexa-decanoyl-ACP  (cytosol)
   Genes: (1423798_._3_._peg_._1019 or 1423798_._3_._peg_._195) and 1423798_._3_._peg_._199

85. 15-methyl-3-oxo-hexa-decanoyl-ACP:NADP+ oxidoreductase (rxn05405_c), EC 1.1.1.0
   NADPH + H+ + 15-methyl-3-oxo-hexa-decanoyl-ACP → NADP + 15-methyl-3-hydroxy-hexa-decanoyl-ACP  (cytosol)

86. 15-methyl-3-hydroxy-hexa-decanoyl-ACP hydro-lyase (rxn05406_c), EC 4.2.1.0
   15-methyl-3-hydroxy-hexa-decanoyl-ACP → H2O + 15-methyl-trans-hexa-dec-2-enoyl-ACP  (cytosol)

87. 15-methyl-trans-hexa-dec-2-enoyl-ACP:NAD+ oxidoreductase (A-specific) (rxn05444_c), EC 1.3.1.0
   NADH + H+ + 15-methyl-trans-hexa-dec-2-enoyl-ACP → NAD + 15-methyl-hexa-decanoyl-ACP  (cytosol)
   Genes: 1423798_._3_._peg_._205

88. 4-methyl-3-oxo-hexanoyl-ACP:NADP+ oxidoreductase (rxn05360_c), EC 1.1.1.0
   NADPH + H+ + 4-methyl-3-oxo-hexanoyl-ACP → NADP + 4-methyl-3-hydroxy-hexanoyl-ACP  (cytosol)

89. 4-methyl-3-hydroxy-hexanoyl-ACP hydro-lyase (rxn05361_c), EC 4.2.1.0
   4-methyl-3-hydroxy-hexanoyl-ACP → H2O + 4-methyl-trans-hex-2-enoyl-ACP  (cytosol)

90. 4-methyl-trans-hex-2-enoyl-ACP:NAD+ oxidoreductase (A-specific) (rxn05433_c), EC 1.3.1.0
   NADH + H+ + 4-methyl-trans-hex-2-enoyl-ACP → NAD + 4-methyl-hexanoyl-ACP  (cytosol)
   Genes: 1423798_._3_._peg_._205

91. 4-methyl-hexanoyl-ACP:malonyl-[acyl-carrier-protein] C-acyltransferase (decarboxylating) (rxn05363_c), EC 2.3.1.0
   Malonyl-acyl-carrierprotein- + 4-methyl-hexanoyl-ACP → CO2 + ACP + 6-methyl-3-oxo-octanoyl-ACP  (cytosol)
   Genes: (1423798_._3_._peg_._1019 or 1423798_._3_._peg_._195) and 1423798_._3_._peg_._199

92. 6-methyl-3-oxo-octanoyl-ACP:NADP+ oxidoreductase (rxn05364_c), EC 1.1.1.0
   NADPH + H+ + 6-methyl-3-oxo-octanoyl-ACP → NADP + 6-methyl-3-hydroxy-octanoyl-ACP  (cytosol)

93. 6-methyl-3-hydroxy-octanoyl-ACP hydro-lyase (rxn05365_c), EC 4.2.1.0
   6-methyl-3-hydroxy-octanoyl-ACP → H2O + 6-methyl-trans-oct-2-enoyl-ACP  (cytosol)

94. 6-methyl-trans-oct-2-enoyl-ACP:NAD+ oxidoreductase (A-specific) (rxn05434_c), EC 1.3.1.0
   NADH + H+ + 6-methyl-trans-oct-2-enoyl-ACP → NAD + 6-methyl-octanoyl-ACP  (cytosol)
   Genes: 1423798_._3_._peg_._205

95. 6-methyl-octanoyl-ACP:malonyl-[acyl-carrier-protein] C-acyltransferase (decarboxylating) (rxn05367_c), EC 2.3.1.0
   Malonyl-acyl-carrierprotein- + 6-methyl-octanoyl-ACP → CO2 + ACP + 8-methyl-3-oxo-decanoyl-ACP  (cytosol)
   Genes: (1423798_._3_._peg_._1019 or 1423798_._3_._peg_._195) and 1423798_._3_._peg_._199

96. 8-methyl-3-oxo-decanoyl-ACP:NADP+ oxidoreductase (rxn05368_c), EC 1.1.1.0
   NADPH + H+ + 8-methyl-3-oxo-decanoyl-ACP → NADP + 8-methyl-3-hydroxy-decanoyl-ACP  (cytosol)

97. 8-methyl-3-hydroxy-decanoyl-ACP hydro-lyase (rxn05369_c), EC 4.2.1.0
   8-methyl-3-hydroxy-decanoyl-ACP → H2O + 8-methyl-trans-dec-2-enoyl-ACP  (cytosol)

98. 8-methyl-trans-dec-2-enoyl-ACP:NAD+ oxidoreductase (A-specific) (rxn05435_c), EC 1.3.1.0
   NADH + H+ + 8-methyl-trans-dec-2-enoyl-ACP → NAD + 8-methyl-decanoyl-ACP  (cytosol)
   Genes: 1423798_._3_._peg_._205

99. 8-methyl-decanoyl-ACP:malonyl-[acyl-carrier-protein] C-acyltransferase (decarboxylating) (rxn05371_c), EC 2.3.1.0
   Malonyl-acyl-carrierprotein- + 8-methyl-decanoyl-ACP → CO2 + ACP + 10-methyl-3-oxo-dodecanoyl-ACP  (cytosol)
   Genes: (1423798_._3_._peg_._1019 or 1423798_._3_._peg_._195) and 1423798_._3_._peg_._199

100. 10-methyl-3-oxo-dodecanoyl-ACP:NADP+ oxidoreductase (rxn05372_c), EC 1.1.1.0
   NADPH + H+ + 10-methyl-3-oxo-dodecanoyl-ACP → NADP + 10-methyl-3-hydroxy-dodecanoyl-ACP  (cytosol)

101. 10-methyl-3-hydroxy-dodecanoyl-ACP hydro-lyase (rxn05373_c), EC 4.2.1.0
   10-methyl-3-hydroxy-dodecanoyl-ACP → H2O + 10-methyl-trans-dodec-2-enoyl-ACP  (cytosol)

102. 10-methyl-trans-dodec-2-enoyl-ACP:NAD+ oxidoreductase (A-specific) (rxn05436_c), EC 1.3.1.0
   NADH + H+ + 10-methyl-trans-dodec-2-enoyl-ACP → NAD + 10-methyl-dodecanoyl-ACP  (cytosol)
   Genes: 1423798_._3_._peg_._205

103. 10-methyl-dodecanoyl-ACP:malonyl-[acyl-carrier-protein] C-acyltransferase (decarboxylating) (rxn05375_c), EC 2.3.1.0
   Malonyl-acyl-carrierprotein- + 10-methyl-dodecanoyl-ACP → CO2 + ACP + 12-methyl-3-oxo-tetra-decanoyl-ACP  (cytosol)
   Genes: (1423798_._3_._peg_._1019 or 1423798_._3_._peg_._195) and 1423798_._3_._peg_._199

104. 12-methyl-3-oxo-tetra-decanoyl-ACP:NADP+ oxidoreductase (rxn05376_c), EC 1.1.1.0
   NADPH + H+ + 12-methyl-3-oxo-tetra-decanoyl-ACP → NADP + 12-methyl-3-hydroxy-tetra-decanoyl-ACP  (cytosol)

105. 12-methyl-3-hydroxy-tetra-decanoyl-ACP hydro-lyase (rxn05377_c), EC 4.2.1.0
   12-methyl-3-hydroxy-tetra-decanoyl-ACP → H2O + 12-methyl-trans-tetra-dec-2-enoyl-ACP  (cytosol)

106. 12-methyl-trans-tetra-dec-2-enoyl-ACP:NAD+ oxidoreductase (A-specific) (rxn05437_c), EC 1.3.1.0
   NADH + H+ + 12-methyl-trans-tetra-dec-2-enoyl-ACP → NAD + 12-methyl-tetra-decanoyl-ACP  (cytosol)
   Genes: 1423798_._3_._peg_._205

107. 12-methyl-tetra-decanoyl-ACP:malonyl-[acyl-carrier-protein] C-acyltransferase (decarboxylating) (rxn05379_c), EC 2.3.1.0
   Malonyl-acyl-carrierprotein- + 12-methyl-tetra-decanoyl-ACP → CO2 + ACP + 14-methyl-3-oxo-hexa-decanoyl-ACP  (cytosol)
   Genes: (1423798_._3_._peg_._1019 or 1423798_._3_._peg_._195) and 1423798_._3_._peg_._199

108. 14-methyl-3-oxo-hexa-decanoyl-ACP:NADP+ oxidoreductase (rxn05380_c), EC 1.1.1.0
   NADPH + H+ + 14-methyl-3-oxo-hexa-decanoyl-ACP → NADP + 14-methyl-3-hydroxy-hexa-decanoyl-ACP  (cytosol)

109. 14-methyl-3-hydroxy-hexa-decanoyl-ACP hydro-lyase (rxn05381_c), EC 4.2.1.0
   14-methyl-3-hydroxy-hexa-decanoyl-ACP → H2O + 14-methyl-trans-hexa-dec-2-enoyl-ACP  (cytosol)

110. 14-methyl-trans-hexa-dec-2-enoyl-ACP:NAD+ oxidoreductase (A-specific) (rxn05438_c), EC 1.3.1.0
   NADH + H+ + 14-methyl-trans-hexa-dec-2-enoyl-ACP → NAD + 14-methyl-hexa-decanoyl-ACP  (cytosol)
   Genes: 1423798_._3_._peg_._205

111. DNA replication (rxn13783_c)
   → DNA replication  (cytosol)
   Genes: 1423798_._3_._peg_._100 and 1423798_._3_._peg_._1155 and 1423798_._3_._peg_._1299 and 1423798_._3_._peg_._1309 and 1423798_._3_._peg_._1310 and 1423798_._3_._peg_._1646 and 1423798_._3_._peg_._1816 and 1423798_._3_._peg_._1818 and 1423798_._3_._peg_._1819 and 1423798_._3_._peg_._1822 and 1423798_._3_._peg_._1823 and 1423798_._3_._peg_._2037 and 1423798_._3_._peg_._2043 and 1423798_._3_._peg_._51 and 1423798_._3_._peg_._704 and 1423798_._3_._peg_._714 and 1423798_._3_._peg_._715 and 1423798_._3_._peg_._727 and 1423798_._3_._peg_._743

112. ATP:guanidinoethyyl-methyl-phosphate phosphotransferase (rxn03046_c), EC 2.7.3.7
   ATP + Guanidinoethyl methyl phosphate ⇌ ADP + H+ + N'-Phosphoguanidinoethyl methyl phosphate  (cytosol)
   Genes: 1423798_._3_._peg_._1090

113. ATP:D-ribose-5-phosphate 1-phosphotransferase (rxn00771_c), EC 2.7.1.18
   ATP + H+ + ribose-5-phosphate ⇌ ADP + Ribose 1,5-bisphosphate  (cytosol)
   Genes: 1423798_._3_._peg_._877